Ether lipid metabolism in Solitalea canadensis (strain ATCC 29591 / DSM 3403 / NBRC 15130 / NCIMB 12057 / USAM 9D)
Subsystem of Path2Models BMID000000142222, a genome-scale metabolic model of Solitalea canadensis (strain ATCC 29591 / DSM 3403 / NBRC 15130 / NCIMB 12057 / USAM 9D). It holds 2 reactions and 1 gene.
The model assigns no subsystems; reactions are grouped by the KEGG pathway of their KEGG reaction, so a group may be only a fragment of its pathway. Arrows are two-way because the pipeline did not curate directions.

1. Plasmenylethanolamine ethanolamine phosphohydrolase (MNXR17265_i), EC 3.1.4.3
   H(+) + phosphoethanolamine + 1-O-(alk-1-enyl)-2-O-acylglycerol <=> 1-(alk-1-enyl)-2-acyl-sn-glycero-3-phosphoethanolamine + H2O  (intracellular)
   Genes: Solca_3291
   KEGG R07381

2. R07384 (MNXR17268_i), EC 2.7.8.1
   H(+) + 1-(alk-1-enyl)-2-acyl-sn-glycero-3-phosphoethanolamine + CMP <=> 1-O-(alk-1-enyl)-2-O-acylglycerol + CDP-ethanolamine(1-)  (intracellular)
   Genes: Solca_3291
   KEGG R07384